1341656.4 (emmamglass/PATHGENN): Lipopolysaccharide biosynthesis
Organism: Francisella tularensis subsp. tularensis str. SCHU S4 substr. NR-28534
14 reactions and 17 genes.
The model file names no subsystems; reactions are grouped by the subsystem or pathway that their identifiers have in BiGG, VMH, KEGG or MetaCyc, so a group may be only a fragment of its pathway.
Gene identifiers with a prefix, such as ftq:RO31_0798, appear to be sequence matches in KEGG and can belong to other species.

1. 2-Dehydro-3-deoxy-D-octonate-8-phosphate (rxn32365_c), EC 2.5.1.55, 4.1.2.16
   D-Arabinose5-phosphate + H2O + Phosphoenolpyruvate => Phosphate + 3-Deoxy-D-manno-octulosonate8-phosphate  (cytosol)
   Genes: ftq:RO31_0798

2. 3-Deoxy-Manno-Octulosonate-8-Phosphatase (rxn32076_c), EC 3.1.3.45
   3-Deoxy-D-manno-octulosonate8-phosphate + H2O => KDO + Phosphate  (cytosol)
   Genes: ftu:FTT_1027c

3. CTP:3-deoxy-D-manno-octulosonate cytidylyltransferase (rxn02405_c), EC 2.7.7.38
   CTP + KDO => CMP-KDO + PPi + H+  (cytosol)
   Genes: ftu:FTT_1478c or lyj:FKV23_08795

4. Cmp-3-Deoxy-D-Manno-Oct-2-Ulosonate:(Kdo)-Lipid Iva 3-Deoxy-D-Manno-Oct-2-Ulosonate Transferase (rxn03439_c), EC 2.4.99.13
   CMP-KDO + KDO-lipid IV(A) <=> CMP + kdo2-lipid iva + H+  (cytosol)
   Genes: ftu:FTT_1561

5. LAUROYLACYLTRAN-RXN (rxn20026_c), EC 2.3.1.-, 2.3.1.241
   Dodecanoyl-ACP + kdo2-lipid iva <=> Lauroyl-KDO2-lipid IV(A) + ACP  (cytosol)
   Genes: ftu:FTT_0232c or ftu:FTT_0231c

6. (3R)-3-Hydroxymyristoyl-[Acyl-Carrier Protein]:Udp-3-O-[(3R)-3-Hydroxymyristoyl]-Alpha-D-Glucosamine N-Acetyltransferase (rxn06723_c), EC 2.3.1.191
   UDP-2,3-bis(3-hydroxytetradecanoyl)glucosamine + ACP <=> UDP-3-O-(beta-hydroxymyristoyl)-D-glucosamine + HMA  (cytosol)
   Genes: ftu:FTT_1571c or ftu:FTT_0286c

7. LpxC deacetylase (rxn31098_c), EC 3.5.1.108
   UDP-3-O-(beta-hydroxymyristoyl)-N-acetylglucosamine + H2O <=> Acetate + UDP-3-O-(beta-hydroxymyristoyl)-D-glucosamine  (cytosol)
   Genes: ftq:RO31_0216

8. (R)-3-Hydroxytetradecanoly-[Acyl-Carrier-Protein]:Udp-N-Acetyl-Glucosamine 3-O-(3-Hydroxytetradecanoyl)Transferase (rxn06729_c), EC 2.3.1.129
   UDP-N-acetylglucosamine + H+ + HMA <=> UDP-3-O-(beta-hydroxymyristoyl)-N-acetylglucosamine + ACP  (cytosol)
   Genes: ftu:FTT_1569c

9. Cmp-3-Deoxy-D-Manno-Oct-2-Ulosonate:Lipid Iva 3-Deoxy-D-Manno-Oct-2-Ulosonate Transferase (rxn03182_c), EC 2.4.99.12
   CMP-KDO + Lipid IV(A) <=> KDO-lipid IV(A) + CMP + H+  (cytosol)
   Genes: ftu:FTT_1561

10. sedoheptulose 7-phosphate isomerase (rxn13947_c), EC 5.3.1.28
   Sedoheptulose7-phosphate <=> D-Glycero-D-manno-heptose7-phosphate  (cytosol)
   Genes: ftu:FTT_1681c

11. D-glycero-alpha-D-manno-heptose 7-phosphate aldose-ketose-isomerase (rxn16611_c), EC 5.3.1.28
   Sedoheptulose7-phosphate <=> (5R)-5-[(1R)-1-hydroxy-2-(phosphonatooxy)ethyl]-alpha-D-lyxopyranose  (cytosol)
   Genes: ftu:FTT_1681c

12. Udp-2,3-Diacylglucosamine Pyrophosphatase (rxn20046_c), EC 3.6.1.54
   H2O + UDP-2,3-bis(3-hydroxytetradecanoyl)glucosamine => 2 H+ + UMP + Lipid X  (cytosol)
   Genes: ftu:FTT_0436c

13. Udp-2,3-Bis(3-Hydroxytetradecanoyl)Glucosamine:2,3-Bis-(3-Hydroxytetradecanoyl)-Alpha-D-Glucosaminyl-1-Phosphate 2,3-Bis(3-Hydroxytetradecanoyl)-Glucosaminyltransferase (rxn03159_c), EC 2.4.1.182
   UDP-2,3-bis(3-hydroxytetradecanoyl)glucosamine + Lipid X <=> Lipid A disaccharide + UDP  (cytosol)
   Genes: bacc:BRDCF_p905 or ftu:FTT_1568c

14. Lipid-A 4'-Kinase (rxn27286_c), EC 2.7.1.130
   ATP + Lipid A disaccharide <=> ADP + H+ + Lipid IV(A)  (cytosol)
   Genes: ftu:FTT_0110 or nst:Nstercoris_02039